SRR9220406.asm1 (Gibbons-Lab/2021_microbiome_course_data): Alanine and Aspartate Metabolism
Organism: an organism or community that the file does not name
10 reactions and 19 genes.
The model file names no subsystems; reactions are grouped by the subsystem or pathway that their identifiers have in BiGG, VMH, KEGG or MetaCyc, so a group may be only a fragment of its pathway.

1. Alanine racemase (ALAR), EC 5.1.1.1
   L-Alanine <-> D-Alanine  (cytosol)
   Genes: k141_106_27 or k141_41_55 or k141_84_47
   Rhea 20249, 20250; KEGG R00401; MetaNetX MNXR95693

2. D-Amino acid dehydrogenase (DAAD), EC 1.4.99.1
   D-Alanine + FAD + H2O -> FADH2 + Ammonium + Pyruvate  (cytosol)
   Genes: k141_41_56
   MetaNetX MNXR97073

3. L-alanine transaminase (ALATA_L), EC 2.6.1.2
   2-Oxoglutarate + L-Alanine <-> L-Glutamate + Pyruvate  (cytosol)
   Genes: k141_213_132 or k141_81_18 or k141_81_93
   Rhea 19453, 19454; KEGG R00258; MetaNetX MNXR95698

4. Aspartate transaminase (ASPTA), EC 2.6.1.1
   2-Oxoglutarate + L-Aspartate <-> L-Glutamate + Oxaloacetate  (cytosol)
   Genes: k141_139_11 or k141_152_130 or k141_213_132 or k141_21_127 or k141_81_18 or k141_81_93 or k141_84_48
   Rhea 21824, 21825; KEGG R00355; MetaNetX MNXR96079

5. L-asparaginase (ASNNpp), EC 3.5.1.1, 3.5.1.38, 3.5.5.4
   L-Asparagine + H2O -> L-Aspartate + Ammonium  (periplasm)
   Genes: k141_106_18 or k141_139_155
   Rhea 21016, 21017; KEGG R00485; MetaNetX MNXR96056

6. L-asparaginase (ASNN), EC 3.5.1.1, 3.5.1.38, 3.5.5.4
   L-Asparagine + H2O -> L-Aspartate + Ammonium  (cytosol)
   Genes: k141_106_18 or k141_134_41 or k141_139_155 or k141_152_27
   Rhea 21016, 21017; KEGG R00485; MetaNetX MNXR96056

7. Asparagine synthase (glutamine-hydrolysing) (ASNS1), EC 6.3.5.4
   L-Aspartate + ATP + L-Glutamine + H2O -> AMP + L-Asparagine + L-Glutamate + H+ + Diphosphate  (cytosol)
   Genes: k141_134_41 or k141_213_71
   Rhea 12228, 12229; KEGG R00578; MetaNetX MNXR96059

8. Asparagine synthetase (ASNS2), EC 6.3.1.1, 6.3.5.4
   L-Aspartate + ATP + Ammonium -> AMP + L-Asparagine + H+ + Diphosphate  (cytosol)
   Genes: k141_106_18 or k141_138_79 or k141_213_71
   Rhea 11372, 11373; KEGG R00483; MetaNetX MNXR96060

9. L-aspartate oxidase (ASPO1), EC 1.4.3.16, 1.4.3.2
   L-Aspartate + H2O + O2 -> Hydrogen peroxide + Ammonium + Oxaloacetate  (cytosol)
   Genes: k141_1_126
   Rhea 19025, 19026; KEGG R00357; MetaNetX MNXR96088

10. L-aspartase (ASPT), EC 4.3.1.1
   L-Aspartate -> Fumarate + Ammonium  (cytosol)
   Genes: k141_84_130
   Rhea 16601, 16602; KEGG R00490; MetaNetX MNXR96099